One subsystem of SRR9222056.asm1 (Gibbons-Lab/2021_microbiome_course_data), a genome-scale metabolic model of an organism or community that the file does not name: 22 reactions and 10 genes.
The model file names no subsystems; reactions are grouped by the subsystem or pathway that their identifiers have in BiGG, VMH, KEGG or MetaCyc, so a group may be only a fragment of its pathway.

1. 3-hydroxyisobutyryl-CoA hydrolase, EC 3.1.2.4
   (S)-3-Hydroxyisobutyryl-CoA + H2O → 3-Hydroxy-2-methylpropanoate + CoA + H+  (cytosol)

2. 3-hydroxyisobutyrate dehydrogenase, EC 1.1.1.35
   3-Hydroxy-2-methylpropanoate + NAD+ → H+ + (S)-Methylmalonate semialdehyde + NADH  (cytosol)
   Genes: k79_108_69

3. L 3 aminoisobutyrate transaminase
   L-Alanine + (S)-Methylmalonate semialdehyde ⇌ L-3-Amino-isobutanoate + Pyruvate  (cytosol)

4. Valine-pyruvate aminotransferase, EC 2.6.1.66
   3-Methyl-2-oxobutanoate + L-Alanine ⇌ Pyruvate + L-Valine  (cytosol)
   Genes: k79_86_50

5. 2-aceto-2-hydroxybutanoate synthase, EC 2.2.1.6
   2-Oxobutanoate + H+ + Pyruvate → (S)-2-Aceto-2-hydroxybutanoate + CO2  (cytosol)

6. Ketol-acid reductoisomerase (2-Acetolactate), EC 1.1.1.86
   (S)-2-Aceto-2-hydroxybutanoate + H+ + NADPH ⇌ (R)-2,3-Dihydroxy-3-methylpentanoate + NADP+  (cytosol)

7. Dihydroxy-acid dehydratase (2,3-dihydroxy-3-methylpentanoate), EC 4.2.1.9
   (R)-2,3-Dihydroxy-3-methylpentanoate → (S)-3-Methyl-2-oxopentanoate + H2O  (cytosol)

8. Isoleucine transaminase, EC 2.6.1.42
   2-Oxoglutarate + L-Isoleucine ⇌ (S)-3-Methyl-2-oxopentanoate + L-Glutamate  (cytosol)
   Genes: k79_71_54

9. Leucine transaminase, EC 2.6.1.42, 2.6.1.6, 2.6.1.67
   2-Oxoglutarate + L-Leucine ⇌ 4-Methyl-2-oxopentanoate + L-Glutamate  (cytosol)
   Genes: k79_71_54

10. Valine transaminase, EC 2.6.1.42, 2.6.1.6
   2-Oxoglutarate + L-Valine ⇌ 3-Methyl-2-oxobutanoate + L-Glutamate  (cytosol)
   Genes: k79_71_54

11. 2-isopropylmalate synthase, EC 2.3.3.13
   3-Methyl-2-oxobutanoate + Acetyl-CoA + H2O → 3-Carboxy-3-hydroxy-4-methylpentanoate + CoA + H+  (cytosol)
   Genes: k79_86_68

12. 2-isopropylmalate hydratase, EC 4.2.1.33
   2-Isopropylmaleate + H2O ⇌ 3-Carboxy-3-hydroxy-4-methylpentanoate  (cytosol)
   Genes: k79_86_69

13. Acetolactate synthase, EC 2.2.1.6
   H+ + 2 Pyruvate → (S)-2-Acetolactate + CO2  (cytosol)

14. Ketol-acid reductoisomerase (2,3-dihydroxy-3-methylbutanoate), EC 1.1.1.383, 1.1.1.86
   (R)-2,3-Dihydroxy-3-methylbutanoate + NADP+ ⇌ (S)-2-Acetolactate + H+ + NADPH  (cytosol)

15. Acyl CoA dehydrogenase  isobutyryl CoA, EC 1.3.99.2
   2 Isobutyryl-CoA + O2 → 2 2-Methylprop-2-enoyl-CoA + 2 H2O  (cytosol)

16. IBHH
   2 methylbutyraldehyde + NADH ⇌ H+ + Isobutanol + NAD+  (cytosol)
   Genes: k79_147_55 or k79_93_32

17. 3-isopropylmalate dehydrogenase, EC 1.1.1.85
   3-Carboxy-2-hydroxy-4-methylpentanoate + NAD+ → 3-Carboxy-4-methyl-2-oxopentanoate + H+ + NADH  (cytosol)
   Genes: k79_86_70

18. 2-Oxo-4-methyl-3-carboxypentanoate decarboxylation, EC 1.1.1.85
   3-Carboxy-4-methyl-2-oxopentanoate + H+ → 4-Methyl-2-oxopentanoate + CO2  (cytosol)
   Genes: k79_71_54 or k79_86_70 (can also be spontaneous)

19. 3-isopropylmalate dehydratase, EC 4.2.1.33
   3-Carboxy-2-hydroxy-4-methylpentanoate ⇌ 2-Isopropylmaleate + H2O  (cytosol)
   Genes: k79_86_69

20. Methylmalonate semialdehyde dehydrogenase, EC 1.2.1.27
   2-Methyl-3-oxopropanoate + CoA + NAD+ → CO2 + NADH + Propanoyl-CoA  (cytosol)

21. L-threonine deaminase, EC 4.3.1.19
   L-Threonine → 2-Oxobutanoate + Ammonium  (cytosol)
   Genes: k79_125_15 or k79_159_41

22. Dihydroxy-acid dehydratase (2,3-dihydroxy-3-methylbutanoate), EC 4.2.1.9
   (R)-2,3-Dihydroxy-3-methylbutanoate → 3-Methyl-2-oxobutanoate + H2O  (cytosol)

Subsystem: Valine, leucine, and isoleucine metabolism